Path2Models BMID000000142574: Pyruvate metabolism
Organism: Alistipes finegoldii (strain DSM 17242 / JCM 16770 / AHN 2437 / CCUG 46020 / CIP 107999)
27 reactions and 27 genes.
The model assigns no subsystems; reactions are grouped by the KEGG pathway of their KEGG reaction, so a group may be only a fragment of its pathway. Arrows are two-way because the pipeline did not curate directions.

reaction | equation | compartment | EC | gene rule | PMID
ATP:acetate phosphotransferase | acetyl phosphate(2-) + ADP ⇌ acetate + ATP | intracellular | 2.7.2.1, 2.7.2.15 | Alfi_0121 | -
diphosphate:acetate phosphotransferase | acetyl phosphate(2-) + phosphate ⇌ diphosphate(3-) + acetate | intracellular | 2.7.2.12 | Alfi_0121 | -
ATP:pyruvate,phosphate phosphotransferase | pyruvate + ATP + phosphate ⇌ H(+) + diphosphate(3-) + AMP + phosphoenolpyruvate | intracellular | 2.7.9.1 | Alfi_0243 | -
ATP:pyruvate 2-O-phosphotransferase | pyruvate + ATP ⇌ H(+) + ADP + phosphoenolpyruvate | intracellular | 2.7.1.40 | Alfi_0125 | -
ATP:oxaloacetate carboxy-lyase (transphosphorylating;phosphoenolpyruvate-forming) | CO(2) + ADP + phosphoenolpyruvate ⇌ ATP + oxaloacetate | intracellular | 4.1.1.49 | Alfi_1235 | -
(S)-malate:NAD+ oxidoreductase | H(+) + NADH(2-) + oxaloacetate ⇌ NAD(+) + (S)-malate | intracellular | 1.1.1.299, 1.1.1.37, 1.1.1.38 | Alfi_0936 or Alfi_1169 | -
(S)-malate hydro-lyase (fumarate-forming) | H2O + fumarate(2-) ⇌ (S)-malate | intracellular | 4.2.1.2 | Alfi_1174 | -
(S)-Malate:NADP+ oxidoreductase(oxaloacetate-decarboxylating) | CO(2) + pyruvate + NADPH ⇌ NADP(+) + (S)-malate | intracellular | 1.1.1.38, 1.1.1.39, 1.1.1.40, 4.1.1.3 | Alfi_2515 | -
(S)-malate:NAD+ oxidoreductase (decarboxylating) | NAD(+) + (S)-malate ⇌ NADH(2-) + CO(2) + pyruvate | intracellular | 1.1.1.38, 1.1.1.39, 1.1.1.40, 4.1.1.3 | Alfi_2515 | -
oxaloacetate carboxy-lyase (pyruvate-forming) | H(+) + oxaloacetate ⇌ CO(2) + pyruvate | intracellular | 1.1.1.38, 1.1.1.40, 4.1.1.-, 4.1.1.3 | Alfi_2937 or Alfi_2971 | -
pyruvate:thiamin diphosphate acetaldehydetransferase (decarboxylating) | H(+) + H(+) + pyruvate + Thiamine diphosphate ⇌ CO(2) + 2-Hydroxyethyl-ThPP | intracellular | 1.2.4.1, 2.2.1.6, 4.1.1.1 | Alfi_1458 or Alfi_1459 or Alfi_3291 | -
R03270 | H(+) + [Dihydrolipoyllysine-residue acetyltransferase] S-acetyldihydrolipoyllysine + Thiamine diphosphate ⇌ 2-Hydroxyethyl-ThPP + Enzyme N6-(lipoyl)lysine | intracellular | 1.2.4.1 | Alfi_3291 | -
enzyme N6-(dihydrolipoyl)lysine:NAD+ oxidoreductase | H(+) + NADH(2-) + Enzyme N6-(lipoyl)lysine ⇌ dihydrolipoylprotein + NAD(+) | intracellular | 1.8.1.4 | Alfi_3291 or Alfi_0047 or Alfi_0048 or Alfi_3269 or Alfi_3270 or Alfi_3271 or Alfi_3272 | -
acetyl-CoA:enzyme N6-(dihydrolipoyl)lysine S-acetyltransferase | dihydrolipoylprotein + acetyl-CoA(4-) ⇌ CoA + [Dihydrolipoyllysine-residue acetyltransferase] S-acetyldihydrolipoyllysine | intracellular | 2.3.1.12 | Alfi_3291 | -
(R)-Lactate:NAD+ oxidoreductase | H(+) + NADH(2-) + pyruvate ⇌ (R)-lactate + NAD(+) | intracellular | 1.1.1.28 | Alfi_3240 | -
pyruvate:ferredoxin 2-oxidoreductase (CoA-acetylating) | H(+) + CO(2) + reduced ferredoxin + acetyl-CoA(4-) ⇌ CoA + oxidized ferredoxin + pyruvate | intracellular | 1.2.7.-, 1.2.7.1 | Alfi_1193 or Alfi_3291 or Alfi_0159 | -
Pyruvate:carbon-dioxide ligase (ADP-forming) | pyruvate + ATP + bicarbonate ⇌ H(+) + oxaloacetate + ADP + phosphate | intracellular | 6.4.1.1 | Alfi_2971 or Alfi_2937 | -
phosphate:oxaloacetate carboxy-lyase (adding phosphate;phosphoenolpyruvate-forming) | H(+) + oxaloacetate + phosphate ⇌ CO(2) + H2O + phosphoenolpyruvate | intracellular | 4.1.1.31 | Alfi_1235 | -
GTP:oxaloacetate carboxy-lyase (adding GTP;phosphoenolpyruvate-forming) | H(+) + oxaloacetate + GTP ⇌ CO(2) + GDP(2-) + phosphoenolpyruvate | intracellular | 4.1.1.32 | Alfi_1235 | -
ITP:oxaloacetate carboxy-lyase (adding ITP; phosphoenolpyruvate-forming) | H(+) + CO(2) + phosphoenolpyruvate + IDP ⇌ ITP(3-) + oxaloacetate | intracellular | 4.1.1.32, 4.1.1.49 | Alfi_1235 | -
(S)-malate:NADP+ oxidoreductase | H(+) + oxaloacetate + NADPH ⇌ NADP(+) + (S)-malate | intracellular | 1.1.1.299, 1.1.1.82 | Alfi_0936 or Alfi_1169 | -
NTP:pyruvate O2-phosphotransferase | pyruvate + ribonucleoside triphosphate ⇌ ribonucleoside diphosphate + phosphoenolpyruvate | intracellular | 2.7.1.40 | Alfi_0125 | -
ATP:pyruvate,water phosphotransferase | H2O + pyruvate + ATP ⇌ 2 H(+) + AMP + phosphoenolpyruvate + phosphate | intracellular | 2.7.9.2 | Alfi_0125 | -
Acetyl-CoA:formate C-acetyltransferase | CoA + pyruvate ⇌ acetyl-CoA(4-) + formate | intracellular | 1.97.1.4, 2.3.1.54 | Alfi_1193 or Alfi_3291 | -
acetyl-CoA:3-methyl-2-oxobutanoate C-acetyltransferase (thioester-hydrolysing, carboxymethyl-forming) | H2O + acetyl-CoA(4-) + 3-methyl-2-oxobutanoate ⇌ H(+) + CoA + (2S)-2-isopropylmalate(2-) | intracellular | 2.3.3.13, 4.1.3.12 | Alfi_1450 | -
(R)-S-Lactoylglutathione methylglyoxal-lyase (isomerizing) | methylglyoxal + glutathione ⇌ (R)-S-lactoylglutathionate(1-) | intracellular | 4.4.1.5 | Alfi_1973 | -
Succinate:ubiquinone oxidoreductase | succinate(2-) + Ubiquinone ⇌ Ubiquinol + fumarate(2-) | intracellular | 1.3.5.1 | Alfi_2236 or Alfi_2237 or Alfi_2238 | -